# Metabolic pathways - Geobacillus thermoleovorans KCTC 3570 (part 1 of 8)
KEGG pathway gtk01100
Organism: Geobacillus thermoleovorans KCTC 3570 (Prokaryotes > Bacteria > Bacilli > Geobacillus)
The steps and any description are KEGG's general ones. This genome's genes are matched to them by orthology.
Class: Pathway map

## Fatty acid biosynthesis, elongation (module M00083, complete in this genome)
1) Acetyl-[acyl-carrier protein] + Malonyl-[acyl-carrier protein] <=> Acetoacetyl-[acp]. Acetyl-[acyl-carrier protein] + Malonyl-[acyl-carrier protein] <=> Acetoacetyl-[acp] + CO2 + Acyl-carrier protein (R04355, EC 2.3.1.179). Catalysed by 3-oxoacyl-[acyl-carrier-protein] synthase II: GT3570_03925.
2) Acetoacetyl-[acp] <=> (3R)-3-Hydroxybutanoyl-[acyl-carrier protein]. (3R)-3-Hydroxybutanoyl-[acyl-carrier protein] + NADP+ <=> Acetoacetyl-[acp] + NADPH + H+ (R04533, EC 1.1.1.100). Catalysed by 3-oxoacyl-[acyl-carrier protein] reductase: GT3570_04835, GT3570_05595, fabG (GT3570_06090), GT3570_07085, GT3570_07975, fabG (GT3570_13500), GT3570_13590.
3) (3R)-3-Hydroxybutanoyl-[acyl-carrier protein] <=> But-2-enoyl-[acyl-carrier protein]. (3R)-3-Hydroxybutanoyl-[acyl-carrier protein] <=> But-2-enoyl-[acyl-carrier protein] + H2O (R04428, EC 4.2.1.59). Catalysed by 3-hydroxyacyl-[acyl-carrier-protein] dehydratase: GT3570_16310.
4) But-2-enoyl-[acyl-carrier protein] <=> Butyryl-[acp]. Butyryl-[acp] + NAD+ <=> But-2-enoyl-[acyl-carrier protein] + NADH + H+ (R04429, EC 1.3.1.9). Catalysed by enoyl-[acyl-carrier protein] reductase I: GT3570_04070; enoyl-[acyl-carrier protein] reductase II: GT3570_09485. Alternatively: Butyryl-[acp] + NADP+ <=> But-2-enoyl-[acyl-carrier protein] + NADPH + H+ (R04430, EC 1.3.1.10, 1.3.1.104). Catalysed by enoyl-[acyl-carrier protein] reductase I: GT3570_04070; enoyl-[acyl-carrier protein] reductase III: GT3570_02290.
5) Butyryl-[acp] + Malonyl-[acyl-carrier protein] <=> 3-Oxohexanoyl-[acp]. Butyryl-[acp] + Malonyl-[acyl-carrier protein] <=> 3-Oxohexanoyl-[acp] + CO2 + Acyl-carrier protein (R04952, EC 2.3.1.179). Catalysed by 3-oxoacyl-[acyl-carrier-protein] synthase II: GT3570_03925.
6) 3-Oxohexanoyl-[acp] <=> (3R)-3-Hydroxyhexanoyl-[acyl-carrier protein]. (3R)-3-Hydroxyhexanoyl-[acyl-carrier protein] + NADP+ <=> 3-Oxohexanoyl-[acp] + NADPH + H+ (R04953, EC 1.1.1.100). Catalysed by 3-oxoacyl-[acyl-carrier protein] reductase: GT3570_04835, GT3570_05595, fabG, GT3570_07085, GT3570_07975, GT3570_13590.
7) (3R)-3-Hydroxyhexanoyl-[acyl-carrier protein] <=> trans-Hex-2-enoyl-[acp]. (3R)-3-Hydroxyhexanoyl-[acyl-carrier protein] <=> trans-Hex-2-enoyl-[acp] + H2O (R04954, EC 4.2.1.59). Catalysed by 3-hydroxyacyl-[acyl-carrier-protein] dehydratase: GT3570_16310.
8) trans-Hex-2-enoyl-[acp] <=> Hexanoyl-[acp]. Hexanoyl-[acp] + NAD+ <=> trans-Hex-2-enoyl-[acp] + NADH + H+ (R04955, EC 1.3.1.9). Catalysed by enoyl-[acyl-carrier protein] reductase I: GT3570_04070; enoyl-[acyl-carrier protein] reductase II: GT3570_09485. Alternatively: Hexanoyl-[acp] + NADP+ <=> trans-Hex-2-enoyl-[acp] + NADPH + H+ (R04956, EC 1.3.1.10, 1.3.1.104). Catalysed by enoyl-[acyl-carrier protein] reductase I: GT3570_04070; enoyl-[acyl-carrier protein] reductase III: GT3570_02290.
9) Hexanoyl-[acp] + Malonyl-[acyl-carrier protein] <=> 3-Oxooctanoyl-[acp]. Hexanoyl-[acp] + Malonyl-[acyl-carrier protein] <=> 3-Oxooctanoyl-[acp] + CO2 + Acyl-carrier protein (R04957, EC 2.3.1.179). Catalysed by 3-oxoacyl-[acyl-carrier-protein] synthase II: GT3570_03925.
10) 3-Oxooctanoyl-[acp] <=> (3R)-3-Hydroxyoctanoyl-[acyl-carrier protein]. (3R)-3-Hydroxyoctanoyl-[acyl-carrier protein] + NADP+ <=> 3-Oxooctanoyl-[acp] + NADPH + H+ (R04536, EC 1.1.1.100). Catalysed by 3-oxoacyl-[acyl-carrier protein] reductase: GT3570_04835, GT3570_05595, fabG, GT3570_07085, GT3570_07975, GT3570_13590.
11) (3R)-3-Hydroxyoctanoyl-[acyl-carrier protein] <=> trans-Oct-2-enoyl-[acp]. (3R)-3-Hydroxyoctanoyl-[acyl-carrier protein] <=> trans-Oct-2-enoyl-[acp] + H2O (R04537, EC 4.2.1.59). Catalysed by 3-hydroxyacyl-[acyl-carrier-protein] dehydratase: GT3570_16310.
12) trans-Oct-2-enoyl-[acp] <=> Octanoyl-[acp]. Octanoyl-[acp] + NAD+ <=> trans-Oct-2-enoyl-[acp] + NADH + H+ (R04958, EC 1.3.1.9). Catalysed by enoyl-[acyl-carrier protein] reductase I: GT3570_04070; enoyl-[acyl-carrier protein] reductase II: GT3570_09485. Alternatively: Octanoyl-[acp] + NADP+ <=> trans-Oct-2-enoyl-[acp] + NADPH + H+ (R04959, EC 1.3.1.10, 1.3.1.104). Catalysed by enoyl-[acyl-carrier protein] reductase I: GT3570_04070; enoyl-[acyl-carrier protein] reductase III: GT3570_02290.
13) Octanoyl-[acp] + Malonyl-[acyl-carrier protein] <=> 3-Oxodecanoyl-[acp]. Octanoyl-[acp] + Malonyl-[acyl-carrier protein] <=> 3-Oxodecanoyl-[acp] + CO2 + Acyl-carrier protein (R04960, EC 2.3.1.179). Catalysed by 3-oxoacyl-[acyl-carrier-protein] synthase II: GT3570_03925.
14) 3-Oxodecanoyl-[acp] <=> (3R)-3-Hydroxydecanoyl-[acyl-carrier protein]. (3R)-3-Hydroxydecanoyl-[acyl-carrier protein] + NADP+ <=> 3-Oxodecanoyl-[acp] + NADPH (R04534, EC 1.1.1.100). Catalysed by 3-oxoacyl-[acyl-carrier protein] reductase: GT3570_04835, GT3570_05595, fabG, GT3570_07085, GT3570_07975, GT3570_13590.
15) (3R)-3-Hydroxydecanoyl-[acyl-carrier protein] <=> trans-Dec-2-enoyl-[acp]. (3R)-3-Hydroxydecanoyl-[acyl-carrier protein] <=> trans-Dec-2-enoyl-[acp] + H2O (R04535, EC 4.2.1.59). Catalysed by 3-hydroxyacyl-[acyl-carrier-protein] dehydratase: GT3570_16310.
16) trans-Dec-2-enoyl-[acp] <=> Decanoyl-[acp]. Decanoyl-[acp] + NAD+ <=> trans-Dec-2-enoyl-[acp] + NADH + H+ (R04961, EC 1.3.1.9). Catalysed by enoyl-[acyl-carrier protein] reductase I: GT3570_04070; enoyl-[acyl-carrier protein] reductase II: GT3570_09485. Alternatively: Decanoyl-[acp] + NADP+ <=> trans-Dec-2-enoyl-[acp] + NADPH + H+ (R04962, EC 1.3.1.10, 1.3.1.104). Catalysed by enoyl-[acyl-carrier protein] reductase I: GT3570_04070; enoyl-[acyl-carrier protein] reductase III: GT3570_02290.
17) Decanoyl-[acp] + Malonyl-[acyl-carrier protein] <=> 3-Oxododecanoyl-[acp]. Decanoyl-[acp] + Malonyl-[acyl-carrier protein] <=> 3-Oxododecanoyl-[acp] + CO2 + Acyl-carrier protein (R04963, EC 2.3.1.179). Catalysed by 3-oxoacyl-[acyl-carrier-protein] synthase II: GT3570_03925.
18) 3-Oxododecanoyl-[acp] <=> (3R)-3-Hydroxydodecanoyl-[acyl-carrier protein]. (3R)-3-Hydroxydodecanoyl-[acyl-carrier protein] + NADP+ <=> 3-Oxododecanoyl-[acp] + NADPH + H+ (R04964, EC 1.1.1.100). Catalysed by 3-oxoacyl-[acyl-carrier protein] reductase: GT3570_04835, GT3570_05595, fabG, GT3570_07085, GT3570_07975, GT3570_13590.
19) (3R)-3-Hydroxydodecanoyl-[acyl-carrier protein] <=> trans-Dodec-2-enoyl-[acp]. (3R)-3-Hydroxydodecanoyl-[acyl-carrier protein] <=> trans-Dodec-2-enoyl-[acp] + H2O (R04965, EC 4.2.1.59). Catalysed by 3-hydroxyacyl-[acyl-carrier-protein] dehydratase: GT3570_16310.
20) trans-Dodec-2-enoyl-[acp] <=> Dodecanoyl-[acyl-carrier protein]. Dodecanoyl-[acyl-carrier protein] + NAD+ <=> trans-Dodec-2-enoyl-[acp] + NADH + H+ (R04724, EC 1.3.1.9). Catalysed by enoyl-[acyl-carrier protein] reductase I: GT3570_04070; enoyl-[acyl-carrier protein] reductase II: GT3570_09485. Alternatively: Dodecanoyl-[acyl-carrier protein] + NADP+ <=> trans-Dodec-2-enoyl-[acp] + NADPH + H+ (R04725, EC 1.3.1.10, 1.3.1.104). Catalysed by enoyl-[acyl-carrier protein] reductase I: GT3570_04070; enoyl-[acyl-carrier protein] reductase III: GT3570_02290.
21) Dodecanoyl-[acyl-carrier protein] + Malonyl-[acyl-carrier protein] <=> 3-Oxotetradecanoyl-[acp]. Dodecanoyl-[acyl-carrier protein] + Malonyl-[acyl-carrier protein] <=> 3-Oxotetradecanoyl-[acp] + CO2 + Acyl-carrier protein (R04726, EC 2.3.1.179). Catalysed by 3-oxoacyl-[acyl-carrier-protein] synthase II: GT3570_03925.
22) 3-Oxotetradecanoyl-[acp] <=> (3R)-3-Hydroxytetradecanoyl-[acyl-carrier protein]. (3R)-3-Hydroxytetradecanoyl-[acyl-carrier protein] + NADP+ <=> 3-Oxotetradecanoyl-[acp] + NADPH + H+ (R04566, EC 1.1.1.100). Catalysed by 3-oxoacyl-[acyl-carrier protein] reductase: GT3570_04835, GT3570_05595, fabG, GT3570_07085, GT3570_07975, GT3570_13590.
23) (3R)-3-Hydroxytetradecanoyl-[acyl-carrier protein] <=> trans-Tetradec-2-enoyl-[acp]. (3R)-3-Hydroxytetradecanoyl-[acyl-carrier protein] <=> trans-Tetradec-2-enoyl-[acp] + H2O (R04568, EC 4.2.1.59). Catalysed by 3-hydroxyacyl-[acyl-carrier-protein] dehydratase: GT3570_16310.
24) trans-Tetradec-2-enoyl-[acp] <=> Tetradecanoyl-[acp]. Tetradecanoyl-[acp] + NAD+ <=> trans-Tetradec-2-enoyl-[acp] + NADH + H+ (R04966, EC 1.3.1.9). Catalysed by enoyl-[acyl-carrier protein] reductase I: GT3570_04070; enoyl-[acyl-carrier protein] reductase II: GT3570_09485. Alternatively: Tetradecanoyl-[acp] + NADP+ <=> trans-Tetradec-2-enoyl-[acp] + NADPH + H+ (R04967, EC 1.3.1.10, 1.3.1.104). Catalysed by enoyl-[acyl-carrier protein] reductase I: GT3570_04070; enoyl-[acyl-carrier protein] reductase III: GT3570_02290.
25) Tetradecanoyl-[acp] + Malonyl-[acyl-carrier protein] <=> 3-Oxohexadecanoyl-[acp]. Tetradecanoyl-[acp] + Malonyl-[acyl-carrier protein] <=> 3-Oxohexadecanoyl-[acp] + CO2 + Acyl-carrier protein (R04968, EC 2.3.1.179). Catalysed by 3-oxoacyl-[acyl-carrier-protein] synthase II: GT3570_03925.
26) 3-Oxohexadecanoyl-[acp] <=> (3R)-3-Hydroxypalmitoyl-[acyl-carrier protein]. (3R)-3-Hydroxypalmitoyl-[acyl-carrier protein] + NADP+ <=> 3-Oxohexadecanoyl-[acp] + NADPH + H+ (R04543, EC 1.1.1.100). Catalysed by 3-oxoacyl-[acyl-carrier protein] reductase: GT3570_04835, GT3570_05595, fabG, GT3570_07085, GT3570_07975, GT3570_13590.
27) (3R)-3-Hydroxypalmitoyl-[acyl-carrier protein] <=> trans-Hexadec-2-enoyl-[acp]. (3R)-3-Hydroxypalmitoyl-[acyl-carrier protein] <=> trans-Hexadec-2-enoyl-[acp] + H2O (R04544, EC 4.2.1.59). Catalysed by 3-hydroxyacyl-[acyl-carrier-protein] dehydratase: GT3570_16310.
28) trans-Hexadec-2-enoyl-[acp] <=> Hexadecanoyl-[acp]. Hexadecanoyl-[acp] + NAD+ <=> trans-Hexadec-2-enoyl-[acp] + NADH + H+ (R04969, EC 1.3.1.9). Catalysed by enoyl-[acyl-carrier protein] reductase I: GT3570_04070; enoyl-[acyl-carrier protein] reductase II: GT3570_09485. Alternatively: Hexadecanoyl-[acp] + NADP+ <=> trans-Hexadec-2-enoyl-[acp] + NADPH + H+ (R04970, EC 1.3.1.10, 1.3.1.104). Catalysed by enoyl-[acyl-carrier protein] reductase I: GT3570_04070; enoyl-[acyl-carrier protein] reductase III: GT3570_02290.

## beta-Oxidation (module M00087, complete in this genome)
1) Palmitoyl-CoA <=> trans-Hexadec-2-enoyl-CoA. Palmitoyl-CoA + FAD <=> trans-Hexadec-2-enoyl-CoA + FADH2 (R01279, EC 1.3.8.7). Catalysed by acyl-CoA dehydrogenase: GT3570_04845, GT3570_06235, GT3570_06705, GT3570_07970, GT3570_13600.
2) trans-Hexadec-2-enoyl-CoA <=> (S)-3-Hydroxyhexadecanoyl-CoA. (S)-3-Hydroxyhexadecanoyl-CoA <=> trans-Hexadec-2-enoyl-CoA + H2O (R04738, EC 4.2.1.17). Catalysed by enoyl-CoA hydratase: GT3570_09515; enoyl-CoA hydratase: GT3570_13170.
3) (S)-3-Hydroxyhexadecanoyl-CoA <=> 3-Oxopalmitoyl-CoA. (S)-3-Hydroxyhexadecanoyl-CoA + NAD+ <=> 3-Oxopalmitoyl-CoA + NADH + H+ (R04737, EC 1.1.1.35). Catalysed by 3-hydroxyacyl-CoA dehydrogenase: GT3570_14685.
4) 3-Oxopalmitoyl-CoA <=> Tetradecanoyl-CoA + Acetyl-CoA. Tetradecanoyl-CoA + Acetyl-CoA <=> CoA + 3-Oxopalmitoyl-CoA (R03991, EC 2.3.1.16). Catalysed by acetyl-CoA acyltransferase: GT3570_06255, GT3570_13585, GT3570_14680.
5) Tetradecanoyl-CoA <=> trans-Tetradec-2-enoyl-CoA. Tetradecanoyl-CoA + FAD <=> trans-Tetradec-2-enoyl-CoA + FADH2 (R03990, EC 1.3.8.7). Catalysed by acyl-CoA dehydrogenase: GT3570_04845, GT3570_06235, GT3570_06705, GT3570_07970, GT3570_13600.
6) trans-Tetradec-2-enoyl-CoA <=> (S)-3-Hydroxytetradecanoyl-CoA. (S)-3-Hydroxytetradecanoyl-CoA <=> trans-Tetradec-2-enoyl-CoA + H2O (R04740, EC 4.2.1.17). Catalysed by enoyl-CoA hydratase: GT3570_09515; enoyl-CoA hydratase: GT3570_13170.
7) (S)-3-Hydroxytetradecanoyl-CoA <=> 3-Oxotetradecanoyl-CoA. (S)-3-Hydroxytetradecanoyl-CoA + NAD+ <=> 3-Oxotetradecanoyl-CoA + NADH (R04739, EC 1.1.1.35). Catalysed by 3-hydroxyacyl-CoA dehydrogenase: GT3570_14685.
8) 3-Oxotetradecanoyl-CoA <=> Lauroyl-CoA + Acetyl-CoA. Lauroyl-CoA + Acetyl-CoA <=> CoA + 3-Oxotetradecanoyl-CoA (R03858, EC 2.3.1.16). Catalysed by acetyl-CoA acyltransferase: GT3570_06255, GT3570_13585, GT3570_14680.
9) Lauroyl-CoA <=> 2-trans-Dodecenoyl-CoA. Lauroyl-CoA + FAD <=> 2-trans-Dodecenoyl-CoA + FADH2 (R03857, EC 1.3.8.7). Catalysed by acyl-CoA dehydrogenase: GT3570_04845, GT3570_06235, GT3570_06705, GT3570_07970, GT3570_13600.
10) 2-trans-Dodecenoyl-CoA <=> (S)-3-Hydroxydodecanoyl-CoA. (S)-3-Hydroxydodecanoyl-CoA <=> 2-trans-Dodecenoyl-CoA + H2O (R04170, EC 4.2.1.17). Catalysed by enoyl-CoA hydratase: GT3570_09515; enoyl-CoA hydratase: GT3570_13170.
11) (S)-3-Hydroxydodecanoyl-CoA <=> 3-Oxododecanoyl-CoA. (S)-3-Hydroxydodecanoyl-CoA + NAD+ <=> 3-Oxododecanoyl-CoA + NADH + H+ (R04741, EC 1.1.1.35). Catalysed by 3-hydroxyacyl-CoA dehydrogenase: GT3570_14685.
12) 3-Oxododecanoyl-CoA <=> Decanoyl-CoA + Acetyl-CoA. Decanoyl-CoA + Acetyl-CoA <=> CoA + 3-Oxododecanoyl-CoA (R04742, EC 2.3.1.16). Catalysed by acetyl-CoA acyltransferase: GT3570_06255, GT3570_13585, GT3570_14680.
13) Decanoyl-CoA <=> trans-Dec-2-enoyl-CoA. Decanoyl-CoA + FAD <=> trans-Dec-2-enoyl-CoA + FADH2 (R04754, EC 1.3.8.7). Catalysed by acyl-CoA dehydrogenase: GT3570_04845, GT3570_06235, GT3570_06705, GT3570_07970, GT3570_13600.
14) trans-Dec-2-enoyl-CoA <=> (S)-Hydroxydecanoyl-CoA. (S)-Hydroxydecanoyl-CoA <=> trans-Dec-2-enoyl-CoA + H2O (R04744, EC 4.2.1.17). Catalysed by enoyl-CoA hydratase: GT3570_09515; enoyl-CoA hydratase: GT3570_13170.
15) (S)-Hydroxydecanoyl-CoA <=> 3-Oxodecanoyl-CoA. (S)-Hydroxydecanoyl-CoA + NAD+ <=> 3-Oxodecanoyl-CoA + NADH + H+ (R04743, EC 1.1.1.35). Catalysed by 3-hydroxyacyl-CoA dehydrogenase: GT3570_14685.
16) 3-Oxodecanoyl-CoA <=> Octanoyl-CoA + Acetyl-CoA. Octanoyl-CoA + Acetyl-CoA <=> CoA + 3-Oxodecanoyl-CoA (R03778, EC 2.3.1.16). Catalysed by acetyl-CoA acyltransferase: GT3570_06255, GT3570_13585, GT3570_14680.
17) Octanoyl-CoA <=> trans-Oct-2-enoyl-CoA. Octanoyl-CoA + FAD <=> trans-Oct-2-enoyl-CoA + FADH2 (R03777, EC 1.3.8.7). Catalysed by acyl-CoA dehydrogenase: GT3570_04845, GT3570_06235, GT3570_06705, GT3570_07970, GT3570_13600.
18) trans-Oct-2-enoyl-CoA <=> (S)-3-Hydroxyoctanoyl-CoA. (S)-3-Hydroxyoctanoyl-CoA <=> trans-Oct-2-enoyl-CoA + H2O (R04746, EC 4.2.1.17). Catalysed by enoyl-CoA hydratase: GT3570_09515; enoyl-CoA hydratase: GT3570_13170.
19) (S)-3-Hydroxyoctanoyl-CoA <=> 3-Oxooctanoyl-CoA. (S)-3-Hydroxyoctanoyl-CoA + NAD+ <=> 3-Oxooctanoyl-CoA + NADH + H+ (R04745, EC 1.1.1.35). Catalysed by 3-hydroxyacyl-CoA dehydrogenase: GT3570_14685.
20) 3-Oxooctanoyl-CoA <=> Hexanoyl-CoA + Acetyl-CoA. Hexanoyl-CoA + Acetyl-CoA <=> CoA + 3-Oxooctanoyl-CoA (R04747, EC 2.3.1.16). Catalysed by acetyl-CoA acyltransferase: GT3570_06255, GT3570_13585, GT3570_14680.
21) Hexanoyl-CoA <=> trans-Hex-2-enoyl-CoA. Hexanoyl-CoA + FAD <=> trans-Hex-2-enoyl-CoA + FADH2 (R04751, EC 1.3.8.1, 1.3.8.7). Catalysed by butyryl-CoA dehydrogenase: GT3570_16665; acyl-CoA dehydrogenase: GT3570_04845, GT3570_06235, GT3570_06705, GT3570_07970, GT3570_13600.
22) trans-Hex-2-enoyl-CoA <=> (S)-Hydroxyhexanoyl-CoA. (S)-Hydroxyhexanoyl-CoA <=> trans-Hex-2-enoyl-CoA + H2O (R04749, EC 4.2.1.17). Catalysed by enoyl-CoA hydratase: GT3570_09515.
23) (S)-Hydroxyhexanoyl-CoA <=> 3-Oxohexanoyl-CoA. (S)-Hydroxyhexanoyl-CoA + NAD+ <=> 3-Oxohexanoyl-CoA + NADH + H+ (R04748, EC 1.1.1.35). Catalysed by 3-hydroxyacyl-CoA dehydrogenase: GT3570_14685.
24) 3-Oxohexanoyl-CoA <=> Butanoyl-CoA + Acetyl-CoA. Acetyl-CoA + Butanoyl-CoA <=> CoA + 3-Oxohexanoyl-CoA (R01177, EC 2.3.1.16, 2.3.1.9). Catalysed by acetyl-CoA C-acetyltransferase: GT3570_07990, GT3570_16680; acetyl-CoA acyltransferase: GT3570_06255, GT3570_13585, GT3570_14680.
25) Butanoyl-CoA <=> Crotonoyl-CoA. Butanoyl-CoA + FAD <=> FADH2 + Crotonoyl-CoA (R01175, EC 1.3.8.1, 1.3.8.7). Catalysed by butyryl-CoA dehydrogenase: GT3570_16665; acyl-CoA dehydrogenase: GT3570_04845, GT3570_06235, GT3570_06705, GT3570_07970, GT3570_13600.
26) Crotonoyl-CoA <=> (S)-3-Hydroxybutanoyl-CoA. (S)-3-Hydroxybutanoyl-CoA <=> Crotonoyl-CoA + H2O (R03026, EC 4.2.1.150, 4.2.1.17). Catalysed by enoyl-CoA hydratase: GT3570_09515; short-chain-enoyl-CoA hydratase: GT3570_07720; enoyl-CoA hydratase: GT3570_13170.
27) (S)-3-Hydroxybutanoyl-CoA <=> Acetoacetyl-CoA. (S)-3-Hydroxybutanoyl-CoA + NAD+ <=> Acetoacetyl-CoA + NADH + H+ (R01975, EC 1.1.1.35). Catalysed by 3-hydroxyacyl-CoA dehydrogenase: GT3570_14685.
28) Acetoacetyl-CoA <=> Acetyl-CoA. 2 Acetyl-CoA <=> CoA + Acetoacetyl-CoA (R00238, EC 2.3.1.16, 2.3.1.9). Catalysed by acetyl-CoA C-acetyltransferase: GT3570_07990, GT3570_16680; acetyl-CoA acyltransferase: GT3570_06255, GT3570_13585, GT3570_14680.

## Citrate cycle (TCA cycle, Krebs cycle) (module M00009, complete in this genome)
1) Acetyl-CoA + Oxaloacetate <=> Citrate. Citrate + CoA <=> Acetyl-CoA + H2O + Oxaloacetate (R00351, EC 2.3.3.1). Catalysed by citrate synthase: GT3570_13415.
2) Citrate <=> Isocitrate. Citrate <=> cis-Aconitate + H2O (R01325, EC 4.2.1.3). Catalysed by aconitate hydratase: GT3570_06410. Then: Isocitrate <=> cis-Aconitate + H2O (R01900, EC 4.2.1.3). Catalysed by aconitate hydratase: GT3570_06410. Alternatively: Citrate <=> Isocitrate (R01324, EC 4.2.1.3). Catalysed by aconitate hydratase: GT3570_06410.
3) Isocitrate <=> 2-Oxoglutarate. Isocitrate + NADP+ <=> Oxalosuccinate + NADPH + H+ (R01899, EC 1.1.1.42). Catalysed by isocitrate dehydrogenase: GT3570_13410. Then: Oxalosuccinate <=> 2-Oxoglutarate + CO2 (R00268, EC 1.1.1.42). Catalysed by isocitrate dehydrogenase: GT3570_13410. Alternatively: Isocitrate + NADP+ <=> 2-Oxoglutarate + CO2 + NADPH + H+ (R00267, EC 1.1.1.42). Catalysed by isocitrate dehydrogenase: GT3570_13410.
4) 2-Oxoglutarate + Enzyme N6-(lipoyl)lysine => [Dihydrolipoyllysine-residue succinyltransferase] S-succinyldihydrolipoyllysine. 2-Oxoglutarate + Thiamin diphosphate <=> 3-Carboxy-1-hydroxypropyl-ThPP + CO2 (R00621, EC 1.2.4.2). Catalysed by 2-oxoglutarate dehydrogenase E1 component: GT3570_04820. Then: 3-Carboxy-1-hydroxypropyl-ThPP + Enzyme N6-(lipoyl)lysine <=> [Dihydrolipoyllysine-residue succinyltransferase] S-succinyldihydrolipoyllysine + Thiamin diphosphate (R03316, EC 1.2.4.2). Catalysed by 2-oxoglutarate dehydrogenase E1 component: GT3570_04820. Alternatively: 2-Oxoglutarate + Enzyme N6-(lipoyl)lysine <=> [Dihydrolipoyllysine-residue succinyltransferase] S-succinyldihydrolipoyllysine + CO2 (R01700, EC 1.2.4.2). Catalysed by 2-oxoglutarate dehydrogenase E1 component: GT3570_04820.
5) [Dihydrolipoyllysine-residue succinyltransferase] S-succinyldihydrolipoyllysine => Succinyl-CoA + Enzyme N6-(dihydrolipoyl)lysine. Succinyl-CoA + Enzyme N6-(dihydrolipoyl)lysine <=> CoA + [Dihydrolipoyllysine-residue succinyltransferase] S-succinyldihydrolipoyllysine (R02570, EC 2.3.1.61). Catalysed by 2-oxoglutarate dehydrogenase E2 component (dihydrolipoamide succinyltransferase): GT3570_04825.
6) Enzyme N6-(dihydrolipoyl)lysine <=> Enzyme N6-(lipoyl)lysine. Enzyme N6-(dihydrolipoyl)lysine + NAD+ <=> Enzyme N6-(lipoyl)lysine + NADH + H+ (R07618, EC 1.8.1.4). Catalysed by dihydrolipoyl dehydrogenase: GT3570_05005, GT3570_11290.
  Alternative to steps 4-5: 2-Oxoglutarate <=> Succinyl-CoA. 2 Reduced ferredoxin + Succinyl-CoA + CO2 + 2 H+ <=> 2 Oxidized ferredoxin + 2-Oxoglutarate + CoA (R01197, EC 1.2.7.11, 1.2.7.3). Catalysed by 2-oxoglutarate/2-oxoacid ferredoxin oxidoreductase subunit alpha: GT3570_06155; 2-oxoglutarate/2-oxoacid ferredoxin oxidoreductase subunit beta: GT3570_06160.
7) Succinyl-CoA <=> Succinate. ATP + Succinate + CoA <=> ADP + Orthophosphate + Succinyl-CoA (R00405, EC 6.2.1.5). Catalysed by succinyl-CoA synthetase alpha subunit: GT3570_05690; succinyl-CoA synthetase beta subunit: sucC (GT3570_05685).
8) Succinate <=> Fumarate. Quinone + Succinate <=> Hydroquinone + Fumarate (R02164, EC 1.3.5.1). Catalysed by succinate dehydrogenase flavoprotein subunit: sdhA (GT3570_13095); succinate dehydrogenase iron-sulfur subunit: sdhB (GT3570_13090); succinate dehydrogenase cytochrome b subunit: GT3570_13100.
9) Fumarate <=> (S)-Malate. (S)-Malate <=> Fumarate + H2O (R01082, EC 4.2.1.2). Catalysed by fumarate hydratase, class I: GT3570_02105; fumarate hydratase, class II: GT3570_01345.
10) (S)-Malate <=> Oxaloacetate. (S)-Malate + NAD+ <=> Oxaloacetate + NADH + H+ (R00342, EC 1.1.1.37). Catalysed by malate dehydrogenase: GT3570_13405. Alternatively: (S)-Malate + Quinone <=> Oxaloacetate + Hydroquinone (R00361, EC 1.1.5.4). Catalysed by malate dehydrogenase (quinone): GT3570_06660.

## Tetrahydrofolate biosynthesis, GTP => THF (module M00126, complete in this genome)
1) GTP <=> Formamidopyrimidine nucleoside triphosphate. GTP + H2O <=> Formamidopyrimidine nucleoside triphosphate (R00428, EC 3.5.4.16). Catalysed by GTP cyclohydrolase IA: GT3570_10545.
2) Formamidopyrimidine nucleoside triphosphate <=> 2,5-Diaminopyrimidine nucleoside triphosphate. Formamidopyrimidine nucleoside triphosphate + H2O <=> 2,5-Diaminopyrimidine nucleoside triphosphate + Formate (R05046, EC 3.5.4.16). Catalysed by GTP cyclohydrolase IA: GT3570_10545.
3) 2,5-Diaminopyrimidine nucleoside triphosphate <=> 2,5-Diamino-6-(5'-triphosphoryl-3',4'-trihydroxy-2'-oxopentyl)-amino-4-oxopyrimidine (R05048, EC 3.5.4.16). Catalysed by GTP cyclohydrolase IA: GT3570_10545.
4) 2,5-Diamino-6-(5'-triphosphoryl-3',4'-trihydroxy-2'-oxopentyl)-amino-4-oxopyrimidine <=> 7,8-Dihydroneopterin 3'-triphosphate. 7,8-Dihydroneopterin 3'-triphosphate + H2O <=> 2,5-Diamino-6-(5'-triphosphoryl-3',4'-trihydroxy-2'-oxopentyl)-amino-4-oxopyrimidine (R04639, EC 3.5.4.16). Catalysed by GTP cyclohydrolase IA: GT3570_10545.
5) 7,8-Dihydroneopterin 3'-triphosphate <=> Dihydroneopterin phosphate. Reaction R04638. No gene is listed for this step.
6) Dihydroneopterin phosphate <=> 7,8-Dihydroneopterin. Reaction R04621. No gene is listed for this step.
  Alternative to steps 5-6: 7,8-Dihydroneopterin 3'-triphosphate <=> 7,8-Dihydroneopterin. 7,8-Dihydroneopterin 3'-triphosphate + 3 H2O <=> 7,8-Dihydroneopterin + 3 Orthophosphate (R04620, EC 3.1.3.1). Catalysed by alkaline phosphatase: GT3570_13230.
7) 7,8-Dihydroneopterin <=> 6-(Hydroxymethyl)-7,8-dihydropterin. 7,8-Dihydroneopterin <=> Glycolaldehyde + 6-(Hydroxymethyl)-7,8-dihydropterin (R03504, EC 4.1.2.25). Catalysed by 7,8-dihydroneopterin aldolase/epimerase/oxygenase: GT3570_00355.
8) 6-(Hydroxymethyl)-7,8-dihydropterin <=> 6-Hydroxymethyl-7,8-dihydropterin diphosphate. ATP + 6-(Hydroxymethyl)-7,8-dihydropterin <=> AMP + 6-Hydroxymethyl-7,8-dihydropterin diphosphate (R03503, EC 2.7.6.3). Catalysed by 2-amino-4-hydroxy-6-hydroxymethyldihydropteridine diphosphokinase: GT3570_00360.
9) From the product of step 7: 6-(Hydroxymethyl)-7,8-dihydropterin <=> Dihydropteroate. 6-(Hydroxymethyl)-7,8-dihydropterin + 4-Aminobenzoate <=> Dihydropteroate + H2O (R03066, EC 2.5.1.15). Catalysed by dihydropteroate synthase: GT3570_00350.
10) From the product of step 8: 6-Hydroxymethyl-7,8-dihydropterin diphosphate <=> Dihydropteroate. 6-Hydroxymethyl-7,8-dihydropterin diphosphate + 4-Aminobenzoate <=> Diphosphate + Dihydropteroate (R03067, EC 2.5.1.15). Catalysed by dihydropteroate synthase: GT3570_00350.
11) Dihydropteroate <=> Dihydrofolate. ATP + Dihydropteroate + L-Glutamate <=> ADP + Orthophosphate + Dihydrofolate (R02237, EC 6.3.2.12, 6.3.2.17). Catalysed by dihydrofolate synthase / folylpolyglutamate synthase: GT3570_12920.
12) Dihydrofolate <=> Tetrahydrofolate. Tetrahydrofolate + NAD+ <=> Dihydrofolate + NADH + H+ (R00936, EC 1.5.1.3). Catalysed by dihydrofolate reductase: GT3570_08485. Alternatively: Tetrahydrofolate + NADP+ <=> Dihydrofolate + NADPH + H+ (R00939, EC 1.5.1.3). Catalysed by dihydrofolate reductase: GT3570_08485.

## Valine/isoleucine biosynthesis, pyruvate => valine / 2-oxobutanoate => isoleucine (module M00019, complete in this genome)
1) Pyruvate <=> (S)-2-Acetolactate. (S)-2-Acetolactate + CO2 <=> 2 Pyruvate (R00226, EC 2.2.1.6). Catalysed by acetolactate synthase I/II/III large subunit: GT3570_01860, GT3570_09640, GT3570_13040; acetolactate synthase I/III small subunit: GT3570_13035.
2) (S)-2-Acetolactate <=> 3-Hydroxy-3-methyl-2-oxobutanoic acid (R05071, EC 1.1.1.86). Catalysed by ketol-acid reductoisomerase: GT3570_13030.
3) 3-Hydroxy-3-methyl-2-oxobutanoic acid => (R)-2,3-Dihydroxy-3-methylbutanoate. (R)-2,3-Dihydroxy-3-methylbutanoate + NADP+ <=> 3-Hydroxy-3-methyl-2-oxobutanoic acid + NADPH + H+ (R04440, EC 1.1.1.86). Catalysed by ketol-acid reductoisomerase: GT3570_13030.
  Alternative to steps 2-3: (S)-2-Acetolactate => (R)-2,3-Dihydroxy-3-methylbutanoate. (R)-2,3-Dihydroxy-3-methylbutanoate + NADP+ <=> (S)-2-Acetolactate + NADPH + H+ (R04439, EC 1.1.1.86). Catalysed by ketol-acid reductoisomerase: GT3570_13030.
4) (R)-2,3-Dihydroxy-3-methylbutanoate <=> 3-Methyl-2-oxobutanoic acid. (R)-2,3-Dihydroxy-3-methylbutanoate <=> 3-Methyl-2-oxobutanoic acid + H2O (R04441, EC 4.2.1.9). Catalysed by dihydroxy-acid dehydratase: GT3570_09550.
5) 3-Methyl-2-oxobutanoic acid <=> L-Valine. L-Valine + 2-Oxoglutarate <=> 3-Methyl-2-oxobutanoic acid + L-Glutamate (R01214, EC 2.6.1.42). Catalysed by branched-chain amino acid aminotransferase: GT3570_13050.
6) New starting compound: 2-Oxobutanoate <=> (S)-2-Aceto-2-hydroxybutanoate. Pyruvate + 2-Oxobutanoate <=> (S)-2-Aceto-2-hydroxybutanoate + CO2 (R08648, EC 2.2.1.6). Catalysed by acetolactate synthase I/II/III large subunit: GT3570_01860, GT3570_09640, GT3570_13040; acetolactate synthase I/III small subunit: GT3570_13035.
7) (S)-2-Aceto-2-hydroxybutanoate <=> (R)-3-Hydroxy-3-methyl-2-oxopentanoate (R05069, EC 1.1.1.86). Catalysed by ketol-acid reductoisomerase: GT3570_13030.
8) (R)-3-Hydroxy-3-methyl-2-oxopentanoate => (R)-2,3-Dihydroxy-3-methylpentanoate. (R)-2,3-Dihydroxy-3-methylpentanoate + NADP+ <=> (R)-3-Hydroxy-3-methyl-2-oxopentanoate + NADPH + H+ (R05068, EC 1.1.1.86). Catalysed by ketol-acid reductoisomerase: GT3570_13030.
9) (R)-2,3-Dihydroxy-3-methylpentanoate <=> (S)-3-Methyl-2-oxopentanoic acid. (R)-2,3-Dihydroxy-3-methylpentanoate <=> (S)-3-Methyl-2-oxopentanoic acid + H2O (R05070, EC 4.2.1.9). Catalysed by dihydroxy-acid dehydratase: GT3570_09550.
10) (S)-3-Methyl-2-oxopentanoic acid <=> L-Isoleucine. L-Isoleucine + 2-Oxoglutarate <=> (S)-3-Methyl-2-oxopentanoic acid + L-Glutamate (R02199, EC 2.6.1.42). Catalysed by branched-chain amino acid aminotransferase: GT3570_13050.

## De novo purine biosynthesis, PRPP + glutamine => IMP (module M00048, complete in this genome)
1) 5-Phospho-alpha-D-ribose 1-diphosphate + L-Glutamine <=> 5-Phosphoribosylamine. 5-Phosphoribosylamine + Diphosphate + L-Glutamate <=> L-Glutamine + 5-Phospho-alpha-D-ribose 1-diphosphate + H2O (R01072, EC 2.4.2.14). Catalysed by amidophosphoribosyltransferase: GT3570_01445.
2) 5-Phosphoribosylamine <=> 5'-Phosphoribosylglycinamide. ATP + 5-Phosphoribosylamine + Glycine <=> ADP + Orthophosphate + 5'-Phosphoribosylglycinamide (R04144, EC 6.3.4.13). Catalysed by phosphoribosylamine---glycine ligase: GT3570_01465.
3) 5'-Phosphoribosylglycinamide <=> 5'-Phosphoribosyl-N-formylglycinamide. 10-Formyltetrahydrofolate + 5'-Phosphoribosylglycinamide <=> Tetrahydrofolate + 5'-Phosphoribosyl-N-formylglycinamide (R04325, EC 2.1.2.2). Catalysed by phosphoribosylglycinamide formyltransferase 1: GT3570_01455.
4) 5'-Phosphoribosyl-N-formylglycinamide <=> 2-(Formamido)-N1-(5'-phosphoribosyl)acetamidine. ATP + 5'-Phosphoribosyl-N-formylglycinamide + L-Glutamine + H2O <=> ADP + Orthophosphate + 2-(Formamido)-N1-(5'-phosphoribosyl)acetamidine + L-Glutamate (R04463, EC 6.3.5.3). Catalysed by phosphoribosylformylglycinamidine synthase subunit PurS: GT3570_01430; phosphoribosylformylglycinamidine synthase subunit PurQ / glutaminase: GT3570_01435; phosphoribosylformylglycinamidine synthase subunit PurL: GT3570_01440.
5) 2-(Formamido)-N1-(5'-phosphoribosyl)acetamidine <=> Aminoimidazole ribotide. ATP + 2-(Formamido)-N1-(5'-phosphoribosyl)acetamidine <=> ADP + Orthophosphate + Aminoimidazole ribotide (R04208, EC 6.3.3.1). Catalysed by phosphoribosylformylglycinamidine cyclo-ligase: GT3570_01450.
6) Aminoimidazole ribotide <=> 5-Carboxyamino-1-(5-phospho-D-ribosyl)imidazole. ATP + Aminoimidazole ribotide + HCO3- <=> ADP + Orthophosphate + 5-Carboxyamino-1-(5-phospho-D-ribosyl)imidazole (R07404, EC 6.3.4.18). Catalysed by 5-(carboxyamino)imidazole ribonucleotide synthase: GT3570_01415.
7) 5-Carboxyamino-1-(5-phospho-D-ribosyl)imidazole <=> 1-(5-Phospho-D-ribosyl)-5-amino-4-imidazolecarboxylate (R07405, EC 5.4.99.18). Catalysed by 5-(carboxyamino)imidazole ribonucleotide mutase: GT3570_01410.
8) 1-(5-Phospho-D-ribosyl)-5-amino-4-imidazolecarboxylate <=> 1-(5'-Phosphoribosyl)-5-amino-4-(N-succinocarboxamide)-imidazole. ATP + 1-(5-Phospho-D-ribosyl)-5-amino-4-imidazolecarboxylate + L-Aspartate <=> ADP + Orthophosphate + 1-(5'-Phosphoribosyl)-5-amino-4-(N-succinocarboxamide)-imidazole (R04591, EC 6.3.2.6). Catalysed by phosphoribosylaminoimidazole-succinocarboxamide synthase: GT3570_01425.
